Cardiolipin Biosynthesis CL(i-13:0/i-14:0/a-21:0/a-15:0) (SMP0057614, PW058539)

Organism: Homo sapiens
Category: Disease

Summary:
Cardiolipin (CL) is an important component of the inner mitochondrial membrane where it constitutes about 20% of the total lipid composition. It is essential for the optimal function of numerous enzymes that are involved in mitochondrial energy metabolism. (Wikipedia) Cardiolipin biosynthesis occurs mainly in the mitochondria, but there also exists an alternative synthesis route for CDP-diacylglycerol that takes place in the endoplasmic reticulum. This second route may supplement this pathway. All membrane-localized enzymes are coloured dark green in the image. First, dihydroxyacetone phosphate (or glycerone phosphate) from glycolysis is used by the cytosolic enzyme glycerol-3-phosphate dehydrogenase [NAD(+)] to synthesize sn-glycerol 3-phosphate. Second, the mitochondrial outer membrane enzyme glycerol-3-phosphate acyltransferase esterifies an acyl-group to the sn-1 position of sn-glycerol 3-phosphate to form 1-acyl-sn-glycerol 3-phosphate (lysophosphatidic acid or LPA). Third, the enzyme 1-acyl-sn-glycerol-3-phosphate acyltransferase converts LPA into phosphatidic acid (PA or 1,2-diacyl-sn-glycerol 3-phosphate) by esterifying an acyl-group to the sn-2 position of the glycerol backbone. PA is then transferred to the inner mitochondrial membrane to continue cardiolipin synthesis. Fourth, magnesium-dependent phosphatidate cytidylyltransferase catalyzes the conversion of PA into CDP-diacylglycerol. Fifth, CDP-diacylglycerol--glycerol-3-phosphate 3-phosphatidyltransferase synthesizes phosphatidylglycerophosphate (PGP). Sixth, phosphatidylglycerophosphatase and protein-tyrosine phosphatase dephosphorylates PGP to form phosphatidylglycerol (PG). Last, cardiolipin synthase catalyzes the synthesis of cardiolipin by transferring a phosphatidyl group from a second CDP-diacylglycerol to PG. It requires a divalent metal cation cofactor. Newly synthesized cardiolipins undergo remodeling, a process carried out by the enzyme tafazzin. A mutated tafazzin gene disrupts this post-synthetic remodeling and causes Barth syndrome (BTHS), an X-linked human disease (PMID: 16973164). BTHS patients seem to lack acyl specificity and consequently, many potential cardiolipin species can exist (PMID: 16226238).

Reactions:
1. NADH + Dihydroxyacetone phosphate + Hydrogen Ion => NAD + Glycerol 3-phosphate; enzyme: Glycerol-3-phosphate dehydrogenase [NAD(+)], cytoplasmic (GPD1)
2. Isotridecanoyl-CoA + Glycerol 3-phosphate => Coenzyme A + LPA(i-13:0/0:0); enzyme: Glycerol-3-phosphate acyltransferase 1, mitochondrial (GPAM)
3. LPA(i-13:0/0:0) + Isotetradecanoyl-CoA => Coenzyme A + PA(i-13:0/i-14:0); enzyme: 1-acyl-sn-glycerol-3-phosphate acyltransferase epsilon (AGPAT5)
4. Cytidine triphosphate + PA(i-13:0/i-14:0) => CDP-DG(i-13:0/i-14:0) + Pyrophosphate; enzyme: Phosphatidate cytidylyltransferase 2 (CDS2); EC 2.7.7.41
5. CDP-DG(i-13:0/i-14:0) + Glycerol 3-phosphate => Cytidine monophosphate + PGP(i-13:0/i-14:0); enzyme: CDP-diacylglycerol--glycerol-3-phosphate 3-phosphatidyltransferase, mitochondrial (PGS1); EC 2.7.8.5
6. Water + PGP(i-13:0/i-14:0) => Phosphate + PG(i-13:0/i-14:0); enzyme: Phosphatidylglycerophosphatase and protein-tyrosine phosphatase 1 (PTPMT1)
7. CDP-DG(a-21:0/a-15:0) + PG(i-13:0/i-14:0) => Cytidine monophosphate + CL(i-13:0/i-14:0/a-21:0/a-15:0); enzyme: Cardiolipin synthase (CRLS1)

Linked pathways:
Glycolysis via Dihydroxyacetone phosphate

Proteins:
Phosphatidate cytidylyltransferase 2 (CDS2, O95674); Cardiolipin synthase (CRLS1, Q9UJA2); CDP-diacylglycerol--glycerol-3-phosphate 3-phosphatidyltransferase, mitochondrial (PGS1, Q32NB8); Glycerol-3-phosphate acyltransferase 1, mitochondrial (GPAM, Q9HCL2); Glycerol-3-phosphate dehydrogenase [NAD(+)], cytoplasmic (GPD1, P21695); Phosphatidylglycerophosphatase and protein-tyrosine phosphatase 1 (PTPMT1, Q8WUK0); 1-acyl-sn-glycerol-3-phosphate acyltransferase epsilon (AGPAT5, Q9NUQ2)

Metabolites:
CDP-DG(a-21:0/a-15:0); CDP-DG(i-13:0/i-14:0); CL(i-13:0/i-14:0/a-21:0/a-15:0); Coenzyme A; Cytidine monophosphate; Cytidine triphosphate; Dihydroxyacetone phosphate; Glycerol 3-phosphate; Hydrogen Ion; Isotetradecanoyl-CoA; Isotridecanoyl-CoA; LPA(i-13:0/0:0); NAD; NADH; PA(i-13:0/i-14:0); PG(i-13:0/i-14:0); PGP(i-13:0/i-14:0); Phosphate; Pyrophosphate; Water

References:
PMID 16678169, PMID 21173190, PMID 22409430, PMID 18238778, PMID 16460752, PMID 24549054, PMID 7772607, PMID 14702039, PMID 17974005